Path2Models BMID000000141314: Drug metabolism - other enzymes
Organism: Vibrio cholerae serotype O1 (strain M66-2)
1 reaction and 1 gene.
The model assigns no subsystems; reactions are grouped by the KEGG pathway of their KEGG reaction, so a group may be only a fragment of its pathway. Arrows are two-way because the pipeline did not curate directions.

- H(+) + 6-methylthiopurine + S-adenosyl-L-homocysteine <=> purine-6-thiol + S-adenosyl-L-methionine in the intracellular. S-Adenosyl-L-methionine:thiopurine S-methyltransferase (EC 2.1.1.67), encoded by MetaCyc_GJAW_1247_MONOMER.